Metabolic pathways - Ligilactobacillus acidipiscis (part 2 of 4)
KEGG pathway laca01100
Organism: Ligilactobacillus acidipiscis (Prokaryotes > Bacteria > Bacilli > Ligilactobacillus)
Projected from a reference pathway through KEGG orthologs, so not all of it need apply to this organism.

## Phosphate acetyltransferase-acetate kinase pathway, acetyl-CoA => acetate (module M00579, complete in this genome)
(2) Acetyl phosphate <=> Acetate. ATP + Acetate <=> ADP + Acetyl phosphate (R00315, EC 2.7.2.1). Catalysed by acetate kinase: LAC1533_0943, LAC1533_2390.

## Pentose phosphate pathway (Pentose phosphate cycle) (module M00004, partly present)
(1) beta-D-Glucose 6-phosphate <=> D-Glucono-1,5-lactone 6-phosphate. Reaction R02736 (LAC1533_1515), as in step 1 of module M00006. Alternatively: Reaction R10907 (LAC1533_1515), as in step 1 of module M00006.
(2) D-Glucono-1,5-lactone 6-phosphate <=> 6-Phospho-D-gluconate. Reaction R02035 (LAC1533_1555), as in step 2 of module M00006.
(3) 6-Phospho-D-gluconate <=> D-Ribulose 5-phosphate. Reaction R01528 (LAC1533_1329, LAC1533_2316), as in step 3 of module M00006. Alternatively: Reaction R10221 (LAC1533_1329, LAC1533_2316), as in step 3 of module M00006.
(4) D-Ribulose 5-phosphate <=> D-Xylulose 5-phosphate (R01529, EC 5.1.3.1). Catalysed by ribulose-phosphate 3-epimerase: LAC1533_1028.
(5) From the product of step 3: D-Ribulose 5-phosphate <=> D-Ribose 5-phosphate. D-Ribose 5-phosphate <=> D-Ribulose 5-phosphate (R01056, EC 5.3.1.6). Catalysed by ribose 5-phosphate isomerase A: LAC1533_1707.
(6) D-Ribose 5-phosphate + D-Xylulose 5-phosphate <=> Sedoheptulose 7-phosphate + D-Glyceraldehyde 3-phosphate. Reaction R01641. No gene is listed for this step.
(7) Sedoheptulose 7-phosphate + D-Glyceraldehyde 3-phosphate <=> D-Erythrose 4-phosphate + D-Fructose 6-phosphate. Reaction R08575. No gene is listed for this step.
(8) D-Erythrose 4-phosphate + D-Xylulose 5-phosphate <=> D-Fructose 6-phosphate + D-Glyceraldehyde 3-phosphate. Reaction R01067. No gene is listed for this step.
(9) D-Fructose 6-phosphate <=> alpha-D-Glucose 6-phosphate. Reaction R13199 (LAC1533_0892), as in step 2 of module M00001.
(10) alpha-D-Glucose 6-phosphate <=> beta-D-Glucose 6-phosphate (R02739, EC 5.3.1.9). Catalysed by glucose-6-phosphate isomerase: LAC1533_0892.

## Pimeloyl-ACP biosynthesis, BioC-BioH pathway, malonyl-ACP => pimeloyl-ACP (module M00572, partly present)
(1) Malonyl-[acyl-carrier protein] <=> Malonyl-[acp] methyl ester. Reaction R09543. No gene is listed for this step.
(2) Malonyl-[acp] methyl ester <=> 3-Ketoglutaryl-[acp] methyl ester. Malonyl-[acp] methyl ester + Malonyl-[acyl-carrier protein] <=> 3-Ketoglutaryl-[acp] methyl ester + CO2 + Acyl-carrier protein (R10115, EC 2.3.1.179). Catalysed by 3-oxoacyl-[acyl-carrier-protein] synthase II: LAC1533_1522.
(3) 3-Ketoglutaryl-[acp] methyl ester <=> 3-Hydroxyglutaryl-[acp] methyl ester. 3-Ketoglutaryl-[acp] methyl ester + NADPH + H+ <=> 3-Hydroxyglutaryl-[acp] methyl ester + NADP+ (R10116, EC 1.1.1.100). Catalysed by 3-oxoacyl-[acyl-carrier protein] reductase: LAC1533_0497, LAC1533_1524, LAC1533_1544.
(4) 3-Hydroxyglutaryl-[acp] methyl ester <=> Enoylglutaryl-[acp] methyl ester. 3-Hydroxyglutaryl-[acp] methyl ester <=> Enoylglutaryl-[acp] methyl ester + H2O (R10117, EC 4.2.1.59). Catalysed by 3-hydroxyacyl-[acyl-carrier-protein] dehydratase: LAC1533_1520, LAC1533_1529.
(5) Enoylglutaryl-[acp] methyl ester <=> Glutaryl-[acp] methyl ester. Enoylglutaryl-[acp] methyl ester + NADPH + H+ <=> Glutaryl-[acp] methyl ester + NADP+ (R10118, EC 1.3.1.10). Catalysed by enoyl-[acyl-carrier protein] reductase I: LAC1533_1516.
(6) Glutaryl-[acp] methyl ester <=> 3-Ketopimeloyl-[acp] methyl ester. Glutaryl-[acp] methyl ester + Malonyl-[acyl-carrier protein] <=> 3-Ketopimeloyl-[acp] methyl ester + CO2 + Acyl-carrier protein (R10119, EC 2.3.1.179). Catalysed by 3-oxoacyl-[acyl-carrier-protein] synthase II: LAC1533_1522.
(7) 3-Ketopimeloyl-[acp] methyl ester <=> 3-Hydroxypimeloyl-[acp] methyl ester. 3-Ketopimeloyl-[acp] methyl ester + NADPH + H+ <=> 3-Hydroxypimeloyl-[acp] methyl ester + NADP+ (R10120, EC 1.1.1.100). Catalysed by 3-oxoacyl-[acyl-carrier protein] reductase: LAC1533_0497, LAC1533_1524, LAC1533_1544.
(8) 3-Hydroxypimeloyl-[acp] methyl ester <=> Enoylpimeloyl-[acp] methyl ester. 3-Hydroxypimeloyl-[acp] methyl ester <=> Enoylpimeloyl-[acp] methyl ester + H2O (R10121, EC 4.2.1.59). Catalysed by 3-hydroxyacyl-[acyl-carrier-protein] dehydratase: LAC1533_1520, LAC1533_1529.
(9) Enoylpimeloyl-[acp] methyl ester <=> Pimeloyl-[acyl-carrier protein] methyl ester. Enoylpimeloyl-[acp] methyl ester + NADPH + H+ <=> Pimeloyl-[acyl-carrier protein] methyl ester + NADP+ (R10122, EC 1.3.1.10). Catalysed by enoyl-[acyl-carrier protein] reductase I: LAC1533_1516.
(10) Pimeloyl-[acyl-carrier protein] methyl ester <=> Pimeloyl-[acyl-carrier protein]. Reaction R09725. No gene is listed for this step.

## Reductive pentose phosphate cycle (Calvin cycle) (module M00165, partly present)
(1) CO2 + D-Ribulose 1,5-bisphosphate <=> 3-Phospho-D-glycerate. Reaction R00024. No gene is listed for this step.
(2) 3-Phospho-D-glycerate <=> 3-Phospho-D-glyceroyl phosphate. Reaction R01512 (LAC1533_0852), as in step 7 of module M00001.
(3) 3-Phospho-D-glyceroyl phosphate <=> D-Glyceraldehyde 3-phosphate. Reaction R01061 (LAC1533_0851), as in step 6 of module M00001.
(4) D-Glyceraldehyde 3-phosphate <=> Glycerone phosphate. Reaction R01015 (LAC1533_0853), as in step 5 of module M00001.
(5) D-Glyceraldehyde 3-phosphate + Glycerone phosphate <=> D-Fructose 1,6-bisphosphate. Reaction R01068 (LAC1533_0882), as in step 4 of module M00001.
(6) D-Fructose 1,6-bisphosphate <=> D-Fructose 6-phosphate. D-Fructose 1,6-bisphosphate + H2O <=> D-Fructose 6-phosphate + Orthophosphate (R00762, EC 3.1.3.11). Catalysed by fructose-1,6-bisphosphatase III: LAC1533_2375.
(7) D-Fructose 6-phosphate + D-Glyceraldehyde 3-phosphate <=> D-Erythrose 4-phosphate + D-Xylulose 5-phosphate. Reaction R01067. No gene is listed for this step.
(8) D-Erythrose 4-phosphate + Glycerone phosphate <=> Sedoheptulose 1,7-bisphosphate. Sedoheptulose 1,7-bisphosphate <=> Glycerone phosphate + D-Erythrose 4-phosphate (R01829, EC 4.1.2.13). Catalysed by fructose-bisphosphate aldolase, class II: LAC1533_0882.
(9) From the product of step 7: D-Erythrose 4-phosphate + D-Fructose 6-phosphate <=> Sedoheptulose 7-phosphate + D-Glyceraldehyde 3-phosphate. Reaction R08575. No gene is listed for this step.
(10) From the product of step 8: Sedoheptulose 1,7-bisphosphate <=> Sedoheptulose 7-phosphate. Reaction R01845. No gene is listed for this step.
(11) Sedoheptulose 7-phosphate + D-Glyceraldehyde 3-phosphate <=> D-Ribose 5-phosphate + D-Xylulose 5-phosphate. Reaction R01641. No gene is listed for this step.
(12) D-Ribose 5-phosphate <=> D-Ribulose 5-phosphate. Reaction R01056 (LAC1533_1707), as in step 5 of module M00004.
(13) From the product of step 11: D-Xylulose 5-phosphate <=> D-Ribulose 5-phosphate. Reaction R01529 (LAC1533_1028), as in step 4 of module M00004.
(14) D-Ribulose 5-phosphate <=> D-Ribulose 1,5-bisphosphate. Reaction R01523. No gene is listed for this step.

## C5 isoprenoid biosynthesis, mevalonate pathway (module M00095, partly present)
(1) Acetyl-CoA <=> Acetoacetyl-CoA. 2 Acetyl-CoA <=> CoA + Acetoacetyl-CoA (R00238, EC 2.3.1.9). Catalysed by acetyl-CoA C-acetyltransferase: LAC1533_0101.
(2) Acetoacetyl-CoA + Acetyl-CoA <=> (S)-3-Hydroxy-3-methylglutaryl-CoA. (S)-3-Hydroxy-3-methylglutaryl-CoA + CoA <=> Acetyl-CoA + H2O + Acetoacetyl-CoA (R01978, EC 2.3.3.10). Catalysed by hydroxymethylglutaryl-CoA synthase: LAC1533_1322.
(3) (S)-3-Hydroxy-3-methylglutaryl-CoA <=> (R)-Mevalonate. Reaction R02082. No gene is listed for this step.
(4) (R)-Mevalonate <=> (R)-5-Phosphomevalonate. ATP + (R)-Mevalonate <=> ADP + (R)-5-Phosphomevalonate (R02245, EC 2.7.1.36). Catalysed by mevalonate kinase: LAC1533_1273.
(5) (R)-5-Phosphomevalonate <=> (R)-5-Diphosphomevalonate. ATP + (R)-5-Phosphomevalonate <=> ADP + (R)-5-Diphosphomevalonate (R03245, EC 2.7.4.2). Catalysed by phosphomevalonate kinase: LAC1533_1275.
(6) (R)-5-Diphosphomevalonate <=> Isopentenyl diphosphate. ATP + (R)-5-Diphosphomevalonate <=> ADP + Orthophosphate + Isopentenyl diphosphate + CO2 (R01121, EC 4.1.1.33). Catalysed by diphosphomevalonate decarboxylase: LAC1533_1274.
(7) Isopentenyl diphosphate <=> Dimethylallyl diphosphate (R01123, EC 5.3.3.2). Catalysed by isopentenyl-diphosphate Delta-isomerase: LAC1533_1276.

## De novo pyrimidine biosynthesis, glutamine (+ PRPP) => UMP (module M00051, partly present)
(1) L-Glutamine <=> Carbamoyl phosphate. 2 ATP + L-Glutamine + HCO3- + H2O <=> 2 ADP + Orthophosphate + L-Glutamate + Carbamoyl phosphate (R00575, EC 6.3.5.5). Catalysed by carbamoyl-phosphate synthase small subunit: LAC1533_1251.
(2) Carbamoyl phosphate <=> N-Carbamoyl-L-aspartate. Reaction R01397. No gene is listed for this step.
(3) N-Carbamoyl-L-aspartate <=> (S)-Dihydroorotate. (S)-Dihydroorotate + H2O <=> N-Carbamoyl-L-aspartate (R01993, EC 3.5.2.3). Catalysed by dihydroorotase: LAC1533_1252.
(4) (S)-Dihydroorotate <=> Orotate. (S)-Dihydroorotate + Fumarate <=> Orotate + Succinate (R01867, EC 1.3.98.1). Catalysed by dihydroorotate dehydrogenase (fumarate): LAC1533_1249.
(5) Orotate + 5-Phospho-alpha-D-ribose 1-diphosphate <=> Orotidine 5'-phosphate. Orotidine 5'-phosphate + Diphosphate <=> Orotate + 5-Phospho-alpha-D-ribose 1-diphosphate (R01870, EC 2.4.2.10). Catalysed by orotate phosphoribosyltransferase: LAC1533_1247.
(6) Orotidine 5'-phosphate <=> UMP. Orotidine 5'-phosphate <=> UMP + CO2 (R00965, EC 4.1.1.23). Catalysed by orotidine-5'-phosphate decarboxylase: LAC1533_1248.

## Menaquinone biosynthesis, chorismate (+ polyprenyl-PP) => menaquinol (module M00116, partly present)
(1) Chorismate <=> Isochorismate. Reaction R01717. No gene is listed for this step.
(2) Isochorismate <=> 2-Succinyl-5-enolpyruvyl-6-hydroxy-3-cyclohexene-1-carboxylate. Reaction R08165. No gene is listed for this step.
(3) 2-Succinyl-5-enolpyruvyl-6-hydroxy-3-cyclohexene-1-carboxylate <=> (1R,6R)-6-Hydroxy-2-succinylcyclohexa-2,4-diene-1-carboxylate. Reaction R08166. No gene is listed for this step.
(4) (1R,6R)-6-Hydroxy-2-succinylcyclohexa-2,4-diene-1-carboxylate <=> 2-Succinylbenzoate. Reaction R04031. No gene is listed for this step.
(5) 2-Succinylbenzoate <=> 2-Succinylbenzoyl-CoA. ATP + 2-Succinylbenzoate + CoA <=> AMP + Diphosphate + 2-Succinylbenzoyl-CoA (R04030, EC 6.2.1.26). Catalysed by o-succinylbenzoate---CoA ligase: LAC1533_0467.
(6) 2-Succinylbenzoyl-CoA <=> 1,4-Dihydroxy-2-naphthoyl-CoA. 2-Succinylbenzoyl-CoA <=> 1,4-Dihydroxy-2-naphthoyl-CoA + H2O (R07263, EC 4.1.3.36). Catalysed by naphthoate synthase: LAC1533_0468.
(7) 1,4-Dihydroxy-2-naphthoyl-CoA <=> 1,4-Dihydroxy-2-naphthoate. 1,4-Dihydroxy-2-naphthoyl-CoA + H2O <=> 1,4-Dihydroxy-2-naphthoate + CoA (R07262, EC 3.1.2.28). Catalysed by 1,4-dihydroxy-2-naphthoyl-CoA hydrolase: LAC1533_0469.
(8) 1,4-Dihydroxy-2-naphthoate + all-trans-Polyprenyl diphosphate <=> Demethylmenaquinol. all-trans-Polyprenyl diphosphate + 1,4-Dihydroxy-2-naphthoate <=> Demethylmenaquinol + Diphosphate + CO2 (R10757, EC 2.5.1.74). Catalysed by 1,4-dihydroxy-2-naphthoate polyprenyltransferase: LAC1533_0679.
(9) Demethylmenaquinol <=> Menaquinol. Demethylmenaquinol + S-Adenosyl-L-methionine <=> Menaquinol + S-Adenosyl-L-homocysteine (R09736, EC 2.1.1.163). Catalysed by demethylmenaquinone methyltransferase / 2-methoxy-6-polyprenyl-1,4-benzoquinol methylase: LAC1533_0386.

## Cysteine biosynthesis, methionine => cysteine (module M00609, partly present)
(1) L-Methionine <=> S-Adenosyl-L-methionine. Orthophosphate + Diphosphate + S-Adenosyl-L-methionine <=> ATP + L-Methionine + H2O (R00177, EC 2.5.1.6). Catalysed by S-adenosylmethionine synthetase: LAC1533_0921.
(2) S-Adenosyl-L-methionine <=> S-Adenosyl-L-homocysteine. Reaction R10404. No gene is listed for this step.
(3) S-Adenosyl-L-homocysteine <=> S-Ribosyl-L-homocysteine. S-Adenosyl-L-homocysteine + H2O <=> S-Ribosyl-L-homocysteine + Adenine (R00194, EC 3.2.2.9). Catalysed by adenosylhomocysteine nucleosidase: LAC1533_1372.
(4) S-Ribosyl-L-homocysteine <=> L-Homocysteine. S-Ribosyl-L-homocysteine <=> (S)-4,5-Dihydroxypentane-2,3-dione + L-Homocysteine (R01291, EC 4.4.1.21). Catalysed by S-ribosylhomocysteine lyase: LAC1533_0842.
(5) L-Homocysteine <=> L-Cystathionine. Reaction R10305. No gene is listed for this step.
(6) L-Cystathionine <=> L-Cysteine. Reaction R01001. No gene is listed for this step.

## Further reactions
- 3-Oxohexanoyl-CoA <=> Butanoyl-CoA + Acetyl-CoA. Acetyl-CoA + Butanoyl-CoA <=> CoA + 3-Oxohexanoyl-CoA (R01177, EC 2.3.1.9). Catalysed by acetyl-CoA C-acetyltransferase: LAC1533_0101.
- Crotonoyl-CoA <=> (S)-3-Hydroxybutanoyl-CoA. (S)-3-Hydroxybutanoyl-CoA <=> Crotonoyl-CoA + H2O (R03026, EC 4.2.1.150). Catalysed by short-chain-enoyl-CoA hydratase: LAC1533_0104.
- Propenoyl-CoA <=> Propanoyl-CoA. Propanoyl-CoA + NADP+ <=> Propenoyl-CoA + NADPH + H+ (R00919, EC 1.3.1.-). Catalysed by acrylyl-CoA reductase (NADPH): LAC1533_0148.
- Fumarate <=> (S)-Malate. (S)-Malate <=> Fumarate + H2O (R01082, EC 4.2.1.2). Catalysed by fumarate hydratase, class II: LAC1533_0066.
- Catechol <=> 2-Hydroxymuconate semialdehyde. Catechol + Oxygen <=> 2-Hydroxymuconate semialdehyde (R00816, EC 1.13.11.2). Catalysed by catechol 2,3-dioxygenase: LAC1533_0567.
- Acetaldehyde <=> Acetyl-CoA. Acetaldehyde + CoA + NAD+ <=> Acetyl-CoA + NADH + H+ (R00228, EC 1.2.1.10). Catalysed by acetaldehyde dehydrogenase / alcohol dehydrogenase: Alcohol dehydrogenase (LAC1533_2235).
- 4-Methylcatechol <=> 2-Hydroxy-5-methyl-cis,cis-muconic semialdehyde. 4-Methylcatechol + Oxygen <=> 2-Hydroxy-5-methyl-cis,cis-muconic semialdehyde (R05295, EC 1.13.11.2). Catalysed by catechol 2,3-dioxygenase: LAC1533_0567.
- Pyruvate <=> Phosphoenolpyruvate. ATP + Pyruvate + H2O <=> AMP + Phosphoenolpyruvate + Orthophosphate (R00199, EC 2.7.9.2). Catalysed by pyruvate, water dikinase: LAC1533_2135.
- Pyruvate <=> Oxaloacetate. ATP + Pyruvate + HCO3- <=> ADP + Orthophosphate + Oxaloacetate (R00344, EC 6.4.1.1). Catalysed by pyruvate carboxylase: LAC1533_1348.
- 2-Oxoglutarate <=> L-Glutamate. L-Glutamate + NADP+ + H2O <=> 2-Oxoglutarate + Ammonia + NADPH + H+ (R00248, EC 1.4.1.4). Catalysed by glutamate dehydrogenase (NADP+): LAC1533_0319.
- Dihydropteroate <=> Dihydrofolate. ATP + Dihydropteroate + L-Glutamate <=> ADP + Orthophosphate + Dihydrofolate (R02237, EC 6.3.2.12, 6.3.2.17). Catalysed by dihydrofolate synthase / folylpolyglutamate synthase: LAC1533_1405.
- Dihydrofolate <=> Tetrahydrofolate. Tetrahydrofolate + NAD+ <=> Dihydrofolate + NADH + H+ (R00936, EC 1.5.1.3). Catalysed by dihydrofolate reductase: LAC1533_2361.
- Dihydrofolate <=> Tetrahydrofolate. Tetrahydrofolate + NADP+ <=> Dihydrofolate + NADPH + H+ (R00939, EC 1.5.1.3). Catalysed by dihydrofolate reductase: LAC1533_2361.
- 5'-Methylthioadenosine <=> 5-Methylthio-D-ribose. 5'-Methylthioadenosine + H2O <=> Adenine + 5-Methylthio-D-ribose (R01401, EC 3.2.2.9). Catalysed by adenosylhomocysteine nucleosidase: LAC1533_1372.
- Aminoimidazole ribotide <=> 5-Carboxyamino-1-(5-phospho-D-ribosyl)imidazole. ATP + Aminoimidazole ribotide + HCO3- <=> ADP + Orthophosphate + 5-Carboxyamino-1-(5-phospho-D-ribosyl)imidazole (R07404, EC 6.3.4.18). Catalysed by 5-(carboxyamino)imidazole ribonucleotide synthase: LAC1533_1686.
- 1-(5'-Phosphoribosyl)-5-amino-4-(N-succinocarboxamide)-imidazole <=> 1-(5'-Phosphoribosyl)-5-amino-4-imidazolecarboxamide. 1-(5'-Phosphoribosyl)-5-amino-4-(N-succinocarboxamide)-imidazole <=> Fumarate + 1-(5'-Phosphoribosyl)-5-amino-4-imidazolecarboxamide (R04559, EC 4.3.2.2). Catalysed by adenylosuccinate lyase: LAC1533_0947.
- Pyruvate <=> (S)-2-Acetolactate. (S)-2-Acetolactate + CO2 <=> 2 Pyruvate (R00226, EC 2.2.1.6). Catalysed by acetolactate synthase I/II/III large subunit: LAC1533_0714.
- 3-Methyl-2-oxobutanoic acid <=> L-Valine. L-Valine + 2-Oxoglutarate <=> 3-Methyl-2-oxobutanoic acid + L-Glutamate (R01214, EC 2.6.1.42). Catalysed by branched-chain amino acid aminotransferase: LAC1533_0283.
- 2-Oxobutanoate <=> (S)-2-Aceto-2-hydroxybutanoate. Pyruvate + 2-Oxobutanoate <=> (S)-2-Aceto-2-hydroxybutanoate + CO2 (R08648, EC 2.2.1.6). Catalysed by acetolactate synthase I/II/III large subunit: LAC1533_0714.
- (S)-3-Methyl-2-oxopentanoic acid <=> L-Isoleucine. L-Isoleucine + 2-Oxoglutarate <=> (S)-3-Methyl-2-oxopentanoic acid + L-Glutamate (R02199, EC 2.6.1.42). Catalysed by branched-chain amino acid aminotransferase: LAC1533_0283.
- 5-Oxopentanoate <=> Glutarate. 5-Oxopentanoate + NAD+ + H2O <=> Glutarate + NADH + H+ (R02401, EC 1.2.1.20). Catalysed by succinate-semialdehyde dehydrogenase / glutarate-semialdehyde dehydrogenase: LAC1533_0330, LAC1533_2326.
- Glutaryl-CoA <=> Crotonoyl-CoA. Glutaryl-CoA + Electron-transferring flavoprotein <=> Crotonoyl-CoA + Reduced electron-transferring flavoprotein + CO2 (R02488, EC 1.3.8.6). Catalysed by glutaryl-CoA dehydrogenase: LAC1533_0097.
- L-2-Aminoadipate <=> 2-Oxoadipate. L-2-Aminoadipate + 2-Oxoglutarate <=> 2-Oxoadipate + L-Glutamate (R01939, EC 2.6.1.39). Catalysed by 2-aminoadipate transaminase: LAC1533_0687.
- Hydroxypyruvate <=> D-Glycerate. D-Glycerate + NAD+ <=> Hydroxypyruvate + NADH + H+ (R01388, EC 1.1.1.29). Catalysed by glycerate dehydrogenase: LAC1533_0324.
- D-Glycerate <=> 2-Phospho-D-glycerate. D-Glycerate + ATP <=> 2-Phospho-D-glycerate + ADP (R08572, EC 2.7.1.165). Catalysed by glycerate 2-kinase: LAC1533_1957.
- L-Glutamate <=> L-Glutamyl-tRNA(Glu). tRNA(Glu) + L-Glutamate + ATP <=> L-Glutamyl-tRNA(Glu) + Diphosphate + AMP (R05578, EC 6.1.1.24). Catalysed by nondiscriminating glutamyl-tRNA synthetase: LAC1533_1703.
- Protoporphyrin <=> Heme. Protoporphyrin + Fe2+ <=> Heme + 2 H+ (R00310, EC 4.98.1.1). Catalysed by protoporphyrin/coproporphyrin ferrochelatase: LAC1533_2034.
- 2-Phosphoglycolate <=> Glycolate. 2-Phosphoglycolate + H2O <=> Glycolate + Orthophosphate (R01334, EC 3.1.3.18). Catalysed by phosphoglycolate phosphatase: LAC1533_0574.
- Glyoxylate + L-Glutamate <=> 2-Oxoglutarate + Glycine. Glycine + 2-Oxoglutarate <=> Glyoxylate + L-Glutamate (R00372, EC 2.6.1.-). Catalysed by 2-aminoadipate transaminase: LAC1533_0687.
- Glyoxylate <=> Glycine. L-Alanine + Glyoxylate <=> Pyruvate + Glycine (R00369, EC 2.6.1.-). Catalysed by 2-aminoadipate transaminase: LAC1533_0687.
- Glycine <=> Ammonia. Glycine + Tetrahydrofolate + NAD+ <=> 5,10-Methylenetetrahydrofolate + Ammonia + CO2 + NADH + H+ (R01221, EC 1.4.1.27). Catalysed by dihydrolipoyl dehydrogenase: LAC1533_2371.
- D-Ribulose 1-phosphate <=> Glycerone phosphate. D-Ribulose 1-phosphate <=> Glycerone phosphate + Glycolaldehyde (R12696, EC 4.1.2.17). Catalysed by L-fuculose-phosphate aldolase: LAC1533_1622, LAC1533_1952.
- 5-Amino-6-(5'-phospho-D-ribitylamino)uracil <=> 5-Amino-6-(1-D-ribitylamino)uracil. 5-Amino-6-(5'-phospho-D-ribitylamino)uracil + H2O <=> 5-Amino-6-(1-D-ribitylamino)uracil + Orthophosphate (R07280, EC 3.1.3.104). Catalysed by 5-amino-6-(5-phospho-D-ribitylamino)uracil phosphatase: LAC1533_1281.
- Riboflavin <=> FMN. ATP + Riboflavin <=> ADP + FMN (R00549, EC 2.7.1.26). Catalysed by riboflavin kinase / FMN adenylyltransferase: LAC1533_0184, LAC1533_1062.
- FMN <=> FAD. ATP + FMN <=> Diphosphate + FAD (R00161, EC 2.7.7.2). Catalysed by riboflavin kinase / FMN adenylyltransferase: LAC1533_0184, LAC1533_1062.
- Adenylyl-[sulfur-carrier protein] <=> Thiocarboxy-[sulfur-carrier protein]. [Enzyme]-S-sulfanylcysteine + Adenylyl-[sulfur-carrier protein] + Reduced acceptor <=> AMP + Thiocarboxy-[sulfur-carrier protein] + [Enzyme]-cysteine + Acceptor (R07461, EC 2.8.1.4). Catalysed by tRNA uracil 4-sulfurtransferase: LAC1533_1408.
- 4-Amino-2-methyl-5-(phosphooxymethyl)pyrimidine <=> 4-Amino-5-hydroxymethyl-2-methylpyrimidine diphosphate. ATP + 4-Amino-2-methyl-5-(phosphooxymethyl)pyrimidine <=> ADP + 4-Amino-5-hydroxymethyl-2-methylpyrimidine diphosphate (R04509, EC 2.7.4.7). Catalysed by hydroxymethylpyrimidine/phosphomethylpyrimidine kinase: LAC1533_2081.
- 2-Methoxy-6-all-trans-polyprenyl-1,4-benzoquinol <=> 5-Methoxy-2-methyl-3-(all-trans-polyprenyl)benzene-1,4-diol. S-Adenosyl-L-methionine + 2-Methoxy-6-all-trans-polyprenyl-1,4-benzoquinol <=> S-Adenosyl-L-homocysteine + 5-Methoxy-2-methyl-3-(all-trans-polyprenyl)benzene-1,4-diol (R09737, EC 2.1.1.201). Catalysed by demethylmenaquinone methyltransferase / 2-methoxy-6-polyprenyl-1,4-benzoquinol methylase: LAC1533_0386.
- UDP-glucose <=> UDP-glucuronate. UDP-glucose + H2O + 2 NAD+ <=> UDP-glucuronate + 2 NADH + 2 H+ (R00286, EC 1.1.1.22). Catalysed by UDPglucose 6-dehydrogenase: LAC1533_2277.
- Xylitol <=> D-Xylulose. Xylitol + NAD+ <=> D-Xylulose + NADH + H+ (R01896, EC 1.1.1.14). Catalysed by L-iditol 2-dehydrogenase: LAC1533_0410.
- N-Succinyl-LL-2,6-diaminoheptanedioate <=> LL-2,6-Diaminoheptanedioate. N-Succinyl-LL-2,6-diaminoheptanedioate + H2O <=> Succinate + LL-2,6-Diaminoheptanedioate (R02734, EC 3.5.1.18). Catalysed by succinyl-diaminopimelate desuccinylase: LAC1533_0610, LAC1533_0626.
- L-Cystathionine <=> L-Homocysteine. L-Cystathionine + H2O <=> L-Homocysteine + Ammonia + Pyruvate (R01286, EC 4.4.1.13). Catalysed by cysteine-S-conjugate beta-lyase: LAC1533_0131; cysteine-S-conjugate beta-lyase: LAC1533_0576.
- Cob(II)yrinate a,c diamide <=> Adenosyl cobyrinate a,c diamide. 2 ATP + 2 Cob(II)yrinate a,c diamide + [Reduced NADPH---hemoprotein reductase] <=> 2 Triphosphate + 2 Adenosyl cobyrinate a,c diamide + [Oxidized NADPH---hemoprotein reductase] (R12184, EC 2.5.1.17). Catalysed by cob(I)alamin adenosyltransferase: LAC1533_2225.
- 4-Methylbenzyl alcohol <=> p-Tolualdehyde. 4-Methylbenzyl alcohol + NAD+ <=> p-Tolualdehyde + NADH + H+ (R05282, EC 1.1.1.90). Catalysed by aryl-alcohol dehydrogenase: LAC1533_2301.
- 2-Methylbenzyl alcohol <=> 2-Methylbenzaldehyde. 2-Methylbenzyl alcohol + NAD+ <=> 2-Methylbenzaldehyde + NADH + H+ (R05348, EC 1.1.1.90). Catalysed by aryl-alcohol dehydrogenase: LAC1533_2301.
- 3-Methylbenzyl alcohol <=> 3-Methylbenzaldehyde. 3-Methylbenzyl alcohol + NAD+ <=> 3-Methylbenzaldehyde + NADH + H+ (R05347, EC 1.1.1.90). Catalysed by aryl-alcohol dehydrogenase: LAC1533_2301.
- (3S)-3-Hydroxyadipyl-CoA <=> 3-Oxoadipyl-CoA. (3S)-3-Hydroxyadipyl-CoA + NAD+ <=> 3-Oxoadipyl-CoA + NADH + H+ (R06941, EC 1.1.1.157). Catalysed by 3-hydroxybutyryl-CoA dehydrogenase: LAC1533_0103.
- Coproporphyrin III <=> Fe-coproporphyrin III. Fe-coproporphyrin III + 2 H+ <=> Coproporphyrin III + Fe2+ (R11329, EC 4.99.1.9). Catalysed by protoporphyrin/coproporphyrin ferrochelatase: LAC1533_2034.
- Nicotinate D-ribonucleotide <=> Deamino-NAD+. ATP + Nicotinate D-ribonucleotide <=> Diphosphate + Deamino-NAD+ (R03005, EC 2.7.7.18). Catalysed by nicotinate-nucleotide adenylyltransferase: LAC1533_0983.
- Deamino-NAD+ <=> NAD+. ATP + Deamino-NAD+ + Ammonia <=> AMP + Diphosphate + NAD+ (R00189, EC 6.3.1.5). Catalysed by NAD+ synthase: LAC1533_1719.
- L-Leucine <=> 4-Methyl-2-oxopentanoate. L-Leucine + 2-Oxoglutarate <=> 4-Methyl-2-oxopentanoate + L-Glutamate (R01090, EC 2.6.1.42). Catalysed by branched-chain amino acid aminotransferase: LAC1533_0283.
- Enzyme N6-(dihydrolipoyl)lysine <=> Enzyme N6-(lipoyl)lysine. Enzyme N6-(dihydrolipoyl)lysine + NAD+ <=> Enzyme N6-(lipoyl)lysine + NADH + H+ (R07618, EC 1.8.1.4). Catalysed by dihydrolipoyl dehydrogenase: LAC1533_2371.
- D-Fructose 6-phosphate <=> D-Mannose 6-phosphate. D-Mannose 6-phosphate <=> D-Fructose 6-phosphate (R00772, EC 5.3.1.8). Catalysed by mannose-6-phosphate isomerase: LAC1533_1487.
- 4-(Cytidine 5'-diphospho)-2-C-methyl-D-erythritol <=> 2-Phospho-4-(cytidine 5'-diphospho)-2-C-methyl-D-erythritol. 4-(Cytidine 5'-diphospho)-2-C-methyl-D-erythritol + ATP <=> 2-Phospho-4-(cytidine 5'-diphospho)-2-C-methyl-D-erythritol + ADP (R05634, EC 2.7.1.148). Catalysed by 4-diphosphocytidyl-2-C-methyl-D-erythritol kinase: LAC1533_0734.
- Anthraniloyl-CoA <=> 2-Methylquinolin-4-ol. Anthraniloyl-CoA + 2 Malonyl-CoA <=> 2-Methylquinolin-4-ol + 3 CO2 + 3 CoA (R12049, EC 2.3.1.-). Catalysed by acyl carrier protein: LAC1533_1036, LAC1533_1526.
- 2-Dehydropantoate <=> (R)-Pantoate. (R)-Pantoate + NADP+ <=> 2-Dehydropantoate + NADPH + H+ (R02472, EC 1.1.1.169). Catalysed by 2-dehydropantoate 2-reductase: LAC1533_1938.
- Thiamin monophosphate <=> Thiamine. Thiamin monophosphate + H2O <=> Thiamine + Orthophosphate (R02135, EC 3.1.3.100). Catalysed by ribosome biogenesis GTPase / thiamine phosphate phosphatase: LAC1533_1027.
- Thiamine <=> Thiamin diphosphate. ATP + Thiamine <=> AMP + Thiamin diphosphate (R00619, EC 2.7.6.2). Catalysed by thiamine pyrophosphokinase: LAC1533_1029.
- Ammonia <=> L-Glutamine. ATP + L-Glutamate + Ammonia <=> ADP + Orthophosphate + L-Glutamine (R00253, EC 6.3.1.2). Catalysed by glutamine synthetase: LAC1533_1017.
- L-Ribulose 5-phosphate <=> D-Xylulose 5-phosphate (R05850, EC 5.1.3.4). Catalysed by L-ribulose-5-phosphate 4-epimerase: LAC1533_2386.
- L-Serine <=> Pyruvate. L-Serine <=> Pyruvate + Ammonia (R00220, EC 4.3.1.17). Catalysed by L-serine dehydratase: LAC1533_0843, LAC1533_0844.
- dTDP-glucose <=> dTDP-4-oxo-6-deoxy-D-glucose. dTDP-glucose <=> dTDP-4-oxo-6-deoxy-D-glucose + H2O (R06513, EC 4.2.1.46). Catalysed by dTDP-glucose 4,6-dehydratase: LAC1533_1982.
- Decaprenol phosphate + UDP-N-acetyl-D-glucosamine <=> GlcNAc-pyrophosphoryldecaprenol. UDP-N-acetyl-D-glucosamine + Decaprenol phosphate <=> UMP + GlcNAc-pyrophosphoryldecaprenol (R12075, EC 2.7.8.35). Catalysed by UDP-GlcNAc:undecaprenyl-phosphate/decaprenyl-phosphate GlcNAc-1-phosphate transferase: LAC1533_2014.
- 1D-myo-Inositol 3-phosphate <=> myo-Inositol. 1D-myo-Inositol 3-phosphate + H2O <=> myo-Inositol + Orthophosphate (R01187, EC 3.1.3.25). Catalysed by myo-inositol-1(or 4)-monophosphatase: LAC1533_1354.
- Dihydrolipoylprotein <=> Lipoylprotein. Dihydrolipoylprotein + NAD+ <=> Lipoylprotein + NADH + H+ (R03815, EC 1.8.1.4). Catalysed by dihydrolipoyl dehydrogenase: LAC1533_2371.
- 1-Acyl-sn-glycerol 3-phosphate <=> Phosphatidate. Phosphatidate + CoA <=> 1-Acyl-sn-glycerol 3-phosphate + Acyl-CoA (R02241, EC 2.3.1.51). Catalysed by 1-acyl-sn-glycerol-3-phosphate acyltransferase: LAC1533_1291, LAC1533_1312.
- (S)-1-Pyrroline-5-carboxylate <=> L-Proline. L-Proline + NAD+ <=> (S)-1-Pyrroline-5-carboxylate + NADH + H+ (R01248, EC 1.5.1.2). Catalysed by pyrroline-5-carboxylate reductase: LAC1533_0787.
- 4-Amino-5-hydroxymethyl-2-methylpyrimidine <=> 4-Amino-2-methyl-5-(phosphooxymethyl)pyrimidine. ATP + 4-Amino-5-hydroxymethyl-2-methylpyrimidine <=> ADP + 4-Amino-2-methyl-5-(phosphooxymethyl)pyrimidine (R03471, EC 2.7.1.49). Catalysed by hydroxymethylpyrimidine/phosphomethylpyrimidine kinase: LAC1533_2081.
- Succinate semialdehyde <=> Succinate. Succinate semialdehyde + NAD+ + H2O <=> Succinate + NADH + H+ (R00713, EC 1.2.1.16). Catalysed by succinate-semialdehyde dehydrogenase / glutarate-semialdehyde dehydrogenase: LAC1533_0330, LAC1533_2326.
- Succinate semialdehyde <=> Succinate. Succinate semialdehyde + NADP+ + H2O <=> Succinate + NADPH + H+ (R00714, EC 1.2.1.16, 1.2.1.79). Catalysed by succinate-semialdehyde dehydrogenase / glutarate-semialdehyde dehydrogenase: LAC1533_0330, LAC1533_2326.
- Benzyl alcohol <=> Benzaldehyde. Benzyl alcohol + NAD+ <=> Benzaldehyde + NADH + H+ (R01763, EC 1.1.1.90). Catalysed by aryl-alcohol dehydrogenase: LAC1533_2301.
- Phosphatidate <=> CDP-diacylglycerol. CTP + Phosphatidate <=> Diphosphate + CDP-diacylglycerol (R01799, EC 2.7.7.41). Catalysed by phosphatidate cytidylyltransferase: LAC1533_1051.
- D-Glucose 1-phosphate <=> D-Glucose 6-phosphate (R08639, EC 5.4.2.2). Catalysed by phosphoglucomutase: LAC1533_0839.
- UDP-N-acetyl-alpha-D-glucosamine <=> UDP-N-acetyl-D-mannosamine (R00420, EC 5.1.3.14). Catalysed by UDP-N-acetylglucosamine 2-epimerase (non-hydrolysing): LAC1533_1604.
- UDP-alpha-D-galactose <=> UDP-alpha-D-galactofuranose (R00505, EC 5.4.99.9). Catalysed by UDP-galactopyranose mutase: LAC1533_1997.
- D-Ribose 5-phosphate <=> 5-Phospho-alpha-D-ribose 1-diphosphate. ATP + D-Ribose 5-phosphate <=> AMP + 5-Phospho-alpha-D-ribose 1-diphosphate (R01049, EC 2.7.6.1). Catalysed by ribose-phosphate pyrophosphokinase: LAC1533_0522, LAC1533_0738.
- 2-Oxoadipate <=> Glutaryl-CoA. 2-Oxoadipate + CoA + NAD+ <=> Glutaryl-CoA + CO2 + NADH + H+ (R01933, EC 1.2.1.-). Catalysed by dihydrolipoyl dehydrogenase: LAC1533_2371.
